ROS detoxification in Achromobacter xylosoxidans NBRC 15126 = ATCC 27061
Subsystem of AGORA 1.03 Achromobacter xylosoxidans NBRC 15126 = ATCC 27061, a genome-scale metabolic model of Achromobacter xylosoxidans NBRC 15126 = ATCC 27061. It holds 3 reactions and 9 genes.

- 2 H+ + 2 superoxide => Hydrogen peroxide + O2 in the cytosol. Superoxide Dismutase (EC 1.15.1.1), encoded by g.208127.CDS.5786 or g.208127.CDS.3422 or g.208127.CDS.3817.
- Hydrogen peroxide + Reduced thioredoxin => 2 H2O + Oxidized thioredoxin in the cytosol. hydrogen peroxide reductase (thioredoxin) (EC 1.11.1.15, 1.11.1.16), encoded by g.208127.CDS.2171 or g.208127.CDS.3063 or g.208127.CDS.2248.
- 2 Hydrogen peroxide => 2 H2O + O2 in the cytosol. Hydrogen-Peroxide:Hydrogen-Peroxide Oxidoreductase Ec:1.11.1.6, encoded by (g.208127.CDS.3168 or g.208127.CDS.6036 or g.208127.CDS.4109) or (g.208127.CDS.6036 or g.208127.CDS.3168 or g.208127.CDS.4109).

Genes: g.208127.CDS.5786, g.208127.CDS.3422, g.208127.CDS.3817, g.208127.CDS.2171, g.208127.CDS.3063, g.208127.CDS.2248, g.208127.CDS.3168, g.208127.CDS.6036, g.208127.CDS.4109